ethanolamine utilization in an organism or community that the file does not name
Subsystem of Rectum.out.p_ctg.gfa.seq.fa.len.linear.fa.bin.1402 (ParkinsonLab/ChickenGIT_modeling), a genome-scale metabolic model of an organism or community that the file does not name. It holds 21 reactions and 4 genes.

- ATP + Acetate <=> ADP + Acetylphosphate in the cytosol. ATP:acetate phosphotransferase (EC 2.7.2.1), encoded by Rectum_out_p_ctg_gfa_seq_fa_len_linear_f_757154_755970.
- Phosphate + Acetyl-CoA <=> CoA + Acetylphosphate in the cytosol. acetyl-CoA:phosphate acetyltransferase (EC 2.3.1.8), encoded by Rectum_out_p_ctg_gfa_seq_fa_len_linear_f_758310_757321.
- NAD + Ethanol <=> H+ + NADH + Acetaldehyde in the cytosol. Ethanol:NAD+ oxidoreductase (EC 1.1.1.1), encoded by Rectum_out_p_ctg_gfa_seq_fa_len_linear_f_172531_174447 or Rectum_out_p_ctg_gfa_seq_fa_len_linear_f_903192_902044.
- NAD + CoA + Acetaldehyde <=> H+ + NADH + Acetyl-CoA in the cytosol. acetaldehyde:NAD+ oxidoreductase (CoA-acetylating) (EC 1.2.1.10), encoded by Rectum_out_p_ctg_gfa_seq_fa_len_linear_f_172531_174447.
- NAD + Glycerol <=> H+ + NADH + D-Glyceraldehyde in the cytosol. Glycerol:NAD+ oxidoreductase (EC 1.1.1.1), encoded by Rectum_out_p_ctg_gfa_seq_fa_len_linear_f_172531_174447 or Rectum_out_p_ctg_gfa_seq_fa_len_linear_f_903192_902044.
- NAD + CoA + Butanal <=> H+ + NADH + Butyryl-CoA in the cytosol. butanal:NAD+ oxidoreductase (CoA-acylating) (EC 1.2.1.57), encoded by Rectum_out_p_ctg_gfa_seq_fa_len_linear_f_172531_174447.
- NAD + Retinol <=> H+ + NADH + Retinal in the cytosol. Retinol:NAD+ oxidoreductase (EC 1.1.1.1), encoded by Rectum_out_p_ctg_gfa_seq_fa_len_linear_f_172531_174447 or Rectum_out_p_ctg_gfa_seq_fa_len_linear_f_903192_902044.
- H+ + NADH + Propanal <=> NAD + Optal in the cytosol. Propane-1,3-diol:NAD+ 1-oxidoreductase (EC 1.1.1.1), encoded by Rectum_out_p_ctg_gfa_seq_fa_len_linear_f_172531_174447 or Rectum_out_p_ctg_gfa_seq_fa_len_linear_f_903192_902044.
- NAD + 2-phenylethanol <=> H+ + NADH + alpha-Tolualdehyde in the cytosol. Phenylethylalcohol:NAD+ oxidoreductase (EC 1.1.1.1), encoded by Rectum_out_p_ctg_gfa_seq_fa_len_linear_f_172531_174447 or Rectum_out_p_ctg_gfa_seq_fa_len_linear_f_903192_902044.
- NAD + Tyrosol <=> H+ + NADH + 4-Hydroxyphenylacetaldehyde in the cytosol. 4-Hydroxyphenylethanol:NAD+ oxidoreductase (EC 1.1.1.1), encoded by Rectum_out_p_ctg_gfa_seq_fa_len_linear_f_172531_174447 or Rectum_out_p_ctg_gfa_seq_fa_len_linear_f_903192_902044.
- NAD + 5beta-Cholestane-3alpha,7alpha,26-triol <=> H+ + NADH + 3alpha,7alpha-Dihydroxy-5beta-cholestan-26-al in the cytosol. rxn03282 (EC 1.1.1.1), encoded by Rectum_out_p_ctg_gfa_seq_fa_len_linear_f_172531_174447 or Rectum_out_p_ctg_gfa_seq_fa_len_linear_f_903192_902044.
- NAD + 3,4-Dihydroxyphenylethyleneglycol <=> H+ + NADH + 3,4-Dihydroxymandelaldehyde in the cytosol. 3,4-Dihydroxyphenylethyleneglycol:NAD+ oxidoreductase (EC 1.1.1.1), encoded by Rectum_out_p_ctg_gfa_seq_fa_len_linear_f_172531_174447 or Rectum_out_p_ctg_gfa_seq_fa_len_linear_f_903192_902044.
- NAD + Isoamyl alcohol <=> H+ + NADH + 3-Methylbutanal in the cytosol. 3-Methylbutanol:NAD(P) oxidoreductase (EC 1.1.1.1), encoded by Rectum_out_p_ctg_gfa_seq_fa_len_linear_f_172531_174447 or Rectum_out_p_ctg_gfa_seq_fa_len_linear_f_903192_902044.
- NAD + 1-Naphthalenemethanol <=> H+ + NADH + 1-Naphthaldehyde in the cytosol. 1-hydroxymethylnaphthalene:NAD+ oxidoreductase (EC 1.1.1.1), encoded by Rectum_out_p_ctg_gfa_seq_fa_len_linear_f_172531_174447 or Rectum_out_p_ctg_gfa_seq_fa_len_linear_f_903192_902044.
- NAD + (2-Naphthyl)methanol <=> H+ + NADH + 2-Naphthaldehyde in the cytosol. (2-naphthyl)methanol:NAD+ oxidoreductase (EC 1.1.1.1), encoded by Rectum_out_p_ctg_gfa_seq_fa_len_linear_f_172531_174447 or Rectum_out_p_ctg_gfa_seq_fa_len_linear_f_903192_902044.
- H+ + NADH + Chloral hydrate => H2O + NAD + Trichloroethanol in the cytosol. Trichloroethanol:NAD+ oxidoreductase (EC 1.1.1.1), encoded by Rectum_out_p_ctg_gfa_seq_fa_len_linear_f_172531_174447 or Rectum_out_p_ctg_gfa_seq_fa_len_linear_f_903192_902044.
- H+ + NADH + Aldophosphamide <=> NAD + Alcophosphamide in the cytosol. alcophosphamide:NAD+ oxidoreductase (EC 1.1.1.1), encoded by Rectum_out_p_ctg_gfa_seq_fa_len_linear_f_172531_174447 or Rectum_out_p_ctg_gfa_seq_fa_len_linear_f_903192_902044.
- NAD + 2-Phenyl-1,3-propanediol monocarbamate <=> H+ + NADH + 3-Carbamoyl-2-phenylpropionaldehyde in the cytosol. 2-phenyl-1,3-propanediol monocarbamate:NAD+ oxidoreductase (EC 1.1.1.1), encoded by Rectum_out_p_ctg_gfa_seq_fa_len_linear_f_172531_174447 or Rectum_out_p_ctg_gfa_seq_fa_len_linear_f_903192_902044.
- NAD + 4-Hydroxy-5-phenyltetrahydro-1,3-oxazin-2-one <=> H+ + NADH + 5-Phenyl-1,3-oxazinane-2,4-dione in the cytosol. 4-hydroxy-5-phenyltetrahydro-1,3-oxazin-2-one:NAD+ oxidoreductase (EC 1.1.1.1), encoded by Rectum_out_p_ctg_gfa_seq_fa_len_linear_f_172531_174447 or Rectum_out_p_ctg_gfa_seq_fa_len_linear_f_903192_902044.
- NAD + trans-3-Chloro-2-propene-1-ol <=> H+ + NADH + 3-Chloroallyl aldehyde in the cytosol. trans-3-Chloro-2-propene-1-ol:NAD+ oxidoreductase (EC 1.1.1.1), encoded by Rectum_out_p_ctg_gfa_seq_fa_len_linear_f_172531_174447 or Rectum_out_p_ctg_gfa_seq_fa_len_linear_f_903192_902044.
- NAD + cis-3-Chloro-2-propene-1-ol <=> H+ + NADH + cis-3-Chloroallyl aldehyde in the cytosol. cis-3-Chloro-2-propene-1-ol:NAD+ oxidoreductase (EC 1.1.1.1), encoded by Rectum_out_p_ctg_gfa_seq_fa_len_linear_f_172531_174447 or Rectum_out_p_ctg_gfa_seq_fa_len_linear_f_903192_902044.

Genes: Rectum_out_p_ctg_gfa_seq_fa_len_linear_f_172531_174447, Rectum_out_p_ctg_gfa_seq_fa_len_linear_f_758310_757321, Rectum_out_p_ctg_gfa_seq_fa_len_linear_f_757154_755970, Rectum_out_p_ctg_gfa_seq_fa_len_linear_f_903192_902044